AGORA2 Helicobacter pylori GAM231Ai: Ubiquinone and other terpenoid-quinone biosynthesis
Organism: Helicobacter pylori GAM231Ai
19 reactions and 8 genes.
Reactions are grouped by the subsystem they have in other AGORA2 strains.

1. S-adenosylmethione:2-demthylmenaquinone methyltransferase (menaquinone 8) (AMMQT8r)
   2-Demethylmenaquinone 8 + S-Adenosyl-L-methionine ⇌ S-Adenosyl-L-homocysteine + H+ + Menaquinone 8  (cytoplasm)
   Genes: 1159033.3.233.peg

2. Chorismate dehydratase (CHDHR)
   chorismate → 3-[(1-Carboxyvinyl)oxy]benzoate + H2O  (cytoplasm)
   Genes: 1159033.3.1118.peg

3. Aminodeoxyfutalosine synthase (ADXFTSNT)
   3-[(1-Carboxyvinyl)oxy]benzoate + S-Adenosyl-L-methionine + H2O → 6-Amino-6-deoxyfutalosine + Bicarbonate + L-methionine  (cytoplasm)
   Genes: 1159033.3.4.peg

4. Aminodeoxyfutalosine deaminase (ADXFTDA)
   6-Amino-6-deoxyfutalosine + H2O → Futalosinate + Ammonium  (cytoplasm)
   Genes: 1159033.3.953.peg

5. Futalosine hydrolase (FTHD)
   Futalosinate + H2O → Dehypoxanthine futalosinate + Hypoxanthine  (cytoplasm)
   Genes: 1159033.3.953.peg

6. Dehypoxanthine futalosine:S-adenosyl-L-methionine oxidoreductase (cyclizing) (DXFTOR)
   S-Adenosyl-L-methionine + Dehypoxanthine futalosinate → Cyclic dehypoxanthine futalosine + 5-Deoxyadenosine + H+ + L-methionine  (cytoplasm)
   Genes: 1159033.3.6.peg

7. 1,4-dihydroxy-6-naphthoate synthase (predicted reaction) (DH6NPHS)
   Cyclic dehypoxanthine futalosine → 1,4-dihydroxy-6-naphthoate + D-Glyceraldehyde  (cytoplasm)
   Genes: 1159033.3.889.peg

8. 1,4-dihydroxy-6-naphthoate octaprenyltransferase (predicted reaction) (DH6NAOT4)
   1,4-dihydroxy-6-naphthoate + H+ + all-trans-Octaprenyl diphosphate → 2-Demethylmenaquinol 8 + CO2 + Diphosphate  (cytoplasm)
   Genes: 1159033.3.530.peg or 1159033.3.627.peg

9. S-adenosylmethione:2-demthylmenaquinole methyltransferase (menaquinone 8) (AMMQLT8), EC 2.1.1.163
   2-Demethylmenaquinol 8 + S-Adenosyl-L-methionine → S-Adenosyl-L-homocysteine + H+ + Menaquinol 8  (cytoplasm)

10. Aminodeoxyfutalosine nucleosidase (ADXFTNS)
   6-Amino-6-deoxyfutalosine + H2O → Adenine + Dehypoxanthine futalosinate + H+  (cytoplasm)
   Genes: 1159033.3.953.peg

11. Chorismate pyruvate lyase (CHRPL), EC 4.1.3.40
   chorismate → 4-hydroxybenzoate + Pyruvate  (cytoplasm)

12. Hydroxybenzoate octaprenyltransferase (HBZOPT), EC 2.5.1.39
   4-hydroxybenzoate + all-trans-Octaprenyl diphosphate → 3-Octaprenyl-4-hydroxybenzoate + Diphosphate  (cytoplasm)

13. Octaprenyl-hydroxybenzoate decarboxylase (OPHBDC), EC 4.1.1.-
   3-Octaprenyl-4-hydroxybenzoate + H+ → 2-Octaprenylphenol + CO2  (cytoplasm)

14. 2-Octaprenylphenol hydroxylase (anaerobic) (OPHHX3)
   2-Octaprenylphenol + 2 ATP + 3 H2O + NAD+ → 2-Octaprenyl-6-hydroxyphenol + 2 ADP + 3 H+ + NADH + 2 phosphate  (cytoplasm)

15. 2-octaprenyl-6-hydroxyphenol methylase (OHPHM), EC 2.1.1.222, 2.1.1.64
   2-Octaprenyl-6-hydroxyphenol + S-Adenosyl-L-methionine → 2-Octaprenyl-6-methoxyphenol + S-Adenosyl-L-homocysteine + H+  (cytoplasm)

16. 2-octaprenyl-6-methoxyphenol hydroxylase (anaerobic) (OMPHHX3), EC 1.14.13.-
   2-Octaprenyl-6-methoxyphenol + 2 ATP + 3 H2O + NAD+ → 2-Octaprenyl-6-methoxy-1,4-benzoquinol + 2 ADP + 3 H+ + NADH + 2 phosphate  (cytoplasm)

17. 2-Octaprenyl-6-methoxy-benzoquinol methylase (OMBZLM), EC 2.1.1.201
   2-Octaprenyl-6-methoxy-1,4-benzoquinol + S-Adenosyl-L-methionine → 2-Octaprenyl-3-methyl-6-methoxy- 1,4-benzoquinol + S-Adenosyl-L-homocysteine + H+  (cytoplasm)

18. 2-Octaprenyl-3-methyl-6-methoxy-1,4-benzoquinol hydroxylase (anaerobic) (OMMBLHX3), EC 1.14.13.-
   2-Octaprenyl-3-methyl-6-methoxy- 1,4-benzoquinol + 2 ATP + 3 H2O + NAD+ → 2-Octaprenyl-3-methyl-5-hydroxy-6-methoxy-1,4-benzoquinol + 2 ADP + 3 H+ + NADH + 2 phosphate  (cytoplasm)

19. 3-Dimethylubiquinonol 3-methyltransferase (DMQMT), EC 2.1.1.64
   2-Octaprenyl-3-methyl-5-hydroxy-6-methoxy-1,4-benzoquinol + S-Adenosyl-L-methionine → S-Adenosyl-L-homocysteine + H+ + Ubiquinol-8  (cytoplasm)